Phosphatidylethanolamine Biosynthesis PE(18:1(9Z)/16:1(9Z)) (SMP0150560, PW152229)

Organism: Bos taurus
Category: Metabolite Pathway / Metabolic
Propagated by homology from SMP0015262

Summary
Phosphatidylethanolamines (PE) are a class of phospholipids that incorporate a phosphoric acid headgroup into a diacylglycerol backbone. They are the second most abundant phospholipid in eukaryotic cell membranes, and contrary to phosphatidylcholine, it is concentrated with phosphatidylserine in the cell membrane's inner leaflet. In Homo sapiens, there exist two phosphatidylethanolamine biosynthesis pathways. In the visualization, all enzymes that are dark green in colour are membrane-localized. The first pathway synthesizes phosphatidylethanolamine from ethanolamine via the Kennedy pathway. First, the cytosol-localized enzyme choline/ethanolamine kinase catalyzes the conversion of choline into phosphocholine. Second, choline-phosphate cytidylyltransferase, localized to the endoplasmic reticulum membrane, catalyzes the conversion of phosphocholine to CDP-choline. Last, choline/ethanolaminephosphotransferase catalyzes phosphatidylcholine biosynthesis from CDP-choline. It requires either magnesium or manganese ions as cofactors. Phosphatidylethanolamine is also synthesized from phosphatidylserine at the mitochondrial inner membrane by phosphatidylserine decarboxylase. Phosphatidylserine, itself, is synthesized using a base-exchange reaction with phosphatidylcholine. This reaction is catalyzed by phosphatidylserine synthase which is located in the endoplasmic reticulum membrane.

Proteins
Ethanolamine-phosphate cytidylyltransferase (PCYT2, Q5EA75)

Metabolites
Adenosine diphosphate; Adenosine triphosphate; Carbon dioxide; CDP-ethanolamine; Choline; Cytidine monophosphate; Cytidine triphosphate; DG(18:1(9Z)/16:1(9Z)/0:0); Ethanolamine; Hydrogen Ion; L-Serine; O-Phosphoethanolamine; PC(18:1(9Z)/16:1(9Z)); PE(18:1(9Z)/16:1(9Z)); Phosphatidylcholine; PS(18:1(9Z)/16:1(9Z)); Pyrophosphate

Reactions among these elements
1. Ethanolamine + Adenosine triphosphate => O-Phosphoethanolamine + Adenosine diphosphate + Hydrogen Ion; catalysed by Choline/ethanolamine kinase
2. Cytidine triphosphate + O-Phosphoethanolamine => Pyrophosphate + CDP-ethanolamine; catalysed by Ethanolamine-phosphate cytidylyltransferase (PCYT2)
3. CDP-ethanolamine + DG(18:1(9Z)/16:1(9Z)/0:0) => Cytidine monophosphate + PE(18:1(9Z)/16:1(9Z)); catalysed by Choline/ethanolaminephosphotransferase
4. PC(18:1(9Z)/16:1(9Z)) + L-Serine => Choline + PS(18:1(9Z)/16:1(9Z)); catalysed by Phosphatidylserine synthase
5. PS(18:1(9Z)/16:1(9Z)) + Hydrogen Ion => PE(18:1(9Z)/16:1(9Z)) + Carbon dioxide; catalysed by phosphatidylserine decarboxylase, Phosphatidylserine decarboxylase

References
PMID 19393038, PMID 16305752, PMID 6859873